model_glucose_p_ace_ethanol (bioasp/seed2lp): C4 photosynthetic carbon assimilation cycle, NADP-ME type
Organism: Escherichia coli str. K-12 substr. MG1655
2 reactions.
The model file names no subsystems; reactions are grouped by the subsystem or pathway that their identifiers have in BiGG, VMH, KEGG or MetaCyc, so a group may be only a fragment of its pathway.

Boundary reactions, extracellular space, leaves the system: L-Malate; Pyruvate.